One subsystem of KBase model GCF_000023125.1, a genome-scale metabolic model of Dyadobacter fermentans DSM 18053: 5 reactions and 5 genes.
The model file names no subsystems; reactions are grouped by the subsystem or pathway that their identifiers have in BiGG, VMH, KEGG or MetaCyc, so a group may be only a fragment of its pathway.

1. L-Tryptophan:oxygen 2-oxidoreductase(decarboxylating), EC 1.13.12.3
   O2 + L-Tryptophan → H2O + CO2 + Indole-3-acetamide  (cytosol)
   Genes: DFER_RS07350

2. Indole-3-acetamide amidohydrolase, EC 3.5.1.4
   H2O + Indole-3-acetamide → NH3 + Indoleacetate  (cytosol)
   Genes: DFER_RS12955 and DFER_RS20165

3. L-Tryptophan decarboxy-lyase, EC 4.1.1.105, 4.1.1.28
   L-Tryptophan + H+ → CO2 + Tryptamine  (cytosol)
   Genes: DFER_RS05825

4. N-Formyl-L-kynurenine amidohydrolase, EC 3.5.1.9
   H2O + N-Formylkynurenine ⇌ Formate + H+ + L-Kynurenine  (cytosol)
   Genes: DFER_RS09700

5. 3-(indol-3-yl)pyruvate carboxy-lyase [(2-indol-3-yl)acetaldehyde-forming], EC 4.1.1.43, 4.1.1.74
   H+ + Indolepyruvate → CO2 + Indoleacetaldehyde  (cytosol)
   Genes: DFER_RS05825

Subsystem: Tryptophan metabolism